Organism: Saccharomyces cerevisiae
Category: Metabolite Pathway / Metabolic

Summary
The biosynthesis of cardiolipin (CL) begins in the endoplasmic reticulum. Glycerone phosphate interacts with an NADPH resulting in the release of NADP and glycerol 3-phosphate. Glycerol 3-phosphate reacts with glycerol-3-phosphate O-acyltransferase resulting in the release of 1-acyl-sn-glycerol 3-phosphate (lysophosphatidic acid or LysoPA). The resulting compound reacts with an acyl-CoA via lysophosphatidate acyltransferase, resulting in the release of a phosphatidic acid (PA or 1,2-diacyl-sn-glycerol 3-phosphate). Phosphatidic acid is transported to the mitochondrial outer membrane. Once in, it gets transported into the mitochondrial inner membrane. The phosphatidic acid reacts with cytidine triphosphate through a phosphatidate cytidyltransferase resulting in the release of a CDP-diacylglycerol (CDP-DG). The resulting compound reacts with a glycerol 3-phosphate through a CDP-diacylglycerol-glycerol-3-phosphate 3-phosphatidyltransferase resulting in the release of cytidine monophosphate and phosphatidylglycerophosphate (PGP). PGP reacts with phosphatidylglycerophosphatase GEP4 resulting in the release of phosphatidylglycerol (PG). PG reacts with a CDP-DG through a cardiolipin synthase resulting in the release of CL and cytidine monophosphate. Cardiolipin remodelling begins with the removal of an acyl chain to form 1-monolysocardiolipin (1-MLCL) via the lipase Cld1p. This is followed by the enzyme Taz1p transferring an acyl chain from a phospholipid (e.g. phosphatidylcholine) to reform cardiolipin.

Reactions
1. Hydrogen Ion + Glycerone phosphate + NADPH => NADP + Glycerol 3-phosphate
2. (2E)-Hexadecenoyl-CoA + Glycerol 3-phosphate => Coenzyme A + 1-palmitoylglycerol 3-phosphate; catalyst: Glycerol-3-phosphate O-acyltransferase (GPT2, SCT1)
3. Palmityl-CoA + 1-palmitoylglycerol 3-phosphate => Coenzyme A + PA(12:0/14:0); catalyst: oleoyl-CoA: lysophosphatidate acyltransferase (LOA1, ALE1, TGL4, SLC1, TGL5)
4. Transport: PA(12:0/14:0) [Mitochondrial Outer Membrane] => PA(12:0/14:0) [Inner Membrane]; transporter: Ups1/Mdm35p heterodimer (UPS1, MDM35)
5. Transport: PA(12:0/14:0) [Endoplasmic Reticulum] => PA(12:0/14:0) [Mitochondrial Outer Membrane]; transporter: ERMES COMPLEX (MMM1, MDM12, MDM10, MDM34)
6. Cytidine triphosphate + Hydrogen Ion + PA(12:0/14:0) => CDP-DG(12:0/14:0) + Pyrophosphate; catalyst: Phosphatidate cytidylyltransferase (CDS1, TAM41); EC 2.7.7.41
7. CDP-DG(12:0/14:0) + Glycerol 3-phosphate => Cytidine monophosphate + PGP(16:0/16:0) + Hydrogen Ion; catalyst: CDP-diacylglycerol--glycerol-3-phosphate 3-phosphatidyltransferase (PGS1); EC 2.7.8.5
8. Water + PGP(16:0/16:0) => PG(16:0/16:0) + Phosphate; catalyst: Phosphatidylglycerophosphatase GEP4, mitochondrial (GEP4); EC 3.1.3.27
9. PG(16:0/16:0) + CDP-DG(20:0/20:1(13Z)) => Cytidine monophosphate + Hydrogen Ion + CL(12:0/14:0/20:0/20:1(13Z)); catalyst: Cardiolipin synthase (CMP-forming) (CRD1); EC 2.7.8.41
10. CL(12:0/14:0/20:0/20:1(13Z)) => CL(12:0/14:0/20:0/20:1(13Z)) (the change is not specified)
11. CL(12:0/14:0/20:0/20:1(13Z)) => 1-MLCL(0:0/12:0/14:0/20:0); catalyst: lipase Cldp1 (CENPK1137D_3078)
12. 1-MLCL(0:0/12:0/14:0/20:0) => 2-MLCL(12:0/14:0/20:0/0:0)
13. 2-MLCL(12:0/14:0/20:0/0:0) => 2-MLCL(12:0/14:0/20:0/0:0) (the change is not specified)
14. 2-MLCL(12:0/14:0/20:0/0:0) => CL(12:0/14:0/20:0/20:1(13Z)); catalyst: transacylase Taz1p (CENPK1137D_1833)

Proteins
Glycerol-3-phosphate O-acyltransferase 2 (GPT2, P36148); Glycerol-3-phosphate O-acyltransferase 1 (SCT1, P32784); acyl-CoA:lyso-phospholipid acyltransferase (ALE1, Q08548); Probable 1-acyl-sn-glycerol-3-phosphate acyltransferase (SLC1, P33333); Lipase 4 (TGL4, P36165); Lysophosphatidic acid:oleoyl-CoA acyltransferase 1 (LOA1, Q06508); Lipase 5 (TGL5, Q12043); CDP-diacylglycerol--glycerol-3-phosphate 3-phosphatidyltransferase (PGS1, P25578); Phosphatidate cytidylyltransferase, mitochondrial (TAM41, P53230); Phosphatidylglycerophosphatase GEP4, mitochondrial (GEP4, P38812); Protein UPS1, mitochondrial (UPS1, Q05776); Mitochondrial distribution and morphology protein 34 (MDM34, P53083); Phosphatidate cytidylyltransferase (CDS1, P38221); Mitochondrial distribution and morphology protein 35 (MDM35, O60200); Maintenance of mitochondrial morphology protein 1 (MMM1, P41800); Mitochondrial distribution and morphology protein 10 (MDM10, P18409); Mitochondrial distribution and morphology protein 12 (MDM12, Q92328); Cardiolipin synthase (CMP-forming) (CRD1, Q07560); lipase Cldp1 (CENPK1137D_3078, N1P9W4); transacylase Taz1p (CENPK1137D_1833, N1NWI7)

Metabolites
(2E)-Hexadecenoyl-CoA; 1-MLCL(0:0/12:0/14:0/20:0); 1-palmitoylglycerol 3-phosphate; 2-MLCL(12:0/14:0/20:0/0:0); CDP-DG(12:0/14:0); CDP-DG(20:0/20:1(13Z)); CL(12:0/14:0/20:0/20:1(13Z)); Coenzyme A; Cytidine monophosphate; Cytidine triphosphate; Glycerol 3-phosphate; Glycerone phosphate; Hydrogen Ion; NADP; NADPH; PA(12:0/14:0); PG(16:0/16:0); PGP(16:0/16:0); Palmityl-CoA; Phosphate; Pyrophosphate; Water

References
PMID 8196651, PMID 7961476, PMID 15210723, PMID 7476212, PMID 8789261, PMID 9169874, PMID 11544256, PMID 8196765, PMID 24374639, PMID 7608137, PMID 1332308, PMID 8972579, PMID 8203164

Pathway: Cardiolipin Biosynthesis CL(12:0/14:0/20:0/20:1(13Z)) (SMP0005508, PW006306)